674529.279 (emmamglass/ProbioticsAndWomensHealth): Valine, leucine and isoleucine biosynthesis
Organism: Bacteroides faecis
17 reactions and 13 genes.
The model file names no subsystems; reactions are grouped by the subsystem or pathway that their identifiers have in BiGG, VMH, KEGG or MetaCyc, so a group may be only a fragment of its pathway.
The model names genes by KEGG entries, such as bth:BT_2076. These are probably homologs, not this organism's own genes.

- 2 Pyruvate + H+ -> CO2 + (2S)-2-hydroxy-2-methyl-3-oxobutanoate in the cytosol. (S)-2-acetolactate pyruvate-lyase (carboxylating) (EC 2.2.1.6, 4.1.3.18), encoded by bth:BT_2076 or btho:Btheta7330_00966.
- NADPH + H+ + (2S)-2-hydroxy-2-methyl-3-oxobutanoate <-> NADP + (2R)-2,3-dihydroxy-3-methylbutanoate in the cytosol. (R)-2,3-Dihydroxy-3-methylbutanoate:NADP+ oxidoreductase (isomerizing) (EC 1.1.1.86), encoded by btho:Btheta7330_00969.
- (2R)-2,3-dihydroxy-3-methylbutanoate -> H2O + 3-Methyl-2-oxobutanoate in the cytosol. (R)-2,3-Dihydroxy-3-methylbutanoate hydro-lyase (EC 4.2.1.9), encoded by bth:BT_2078.
- H2O + Acetyl-CoA + 3-Methyl-2-oxobutanoate -> 2-Isopropylmalate + CoA + H+ in the cytosol. 2-Isopropylmalate Synthase (EC 2.3.3.13, 4.1.3.12), encoded by bth:BT_1861 or ere:EUBREC_2332 or cbe:Cbei_2175 or acel:acsn021_37080 or cdy:F3K33_10860.
- 2-Isopropylmalate <-> 2-Isopropylmaleate + H2O in the cytosol. Isopropylmalate Isomerase (EC 4.2.1.33), encoded by bth:BT_1860 or bth:BT_1859.
- 3-Isopropylmalate <-> H2O + 2-Isopropylmaleate in the cytosol. Isopropylmalate Isomerase (EC 4.2.1.33), encoded by bth:BT_1860 or bth:BT_1859.
- (2S)-2-hydroxy-2-methyl-3-oxobutanoate <-> 2-Oxo-3-hydroxyisovalerate in the cytosol. (S)-2-Acetolactate methylmutase (EC 1.1.1.86, 5.4.99.3), encoded by btho:Btheta7330_00969.
- NADP + 2,3-Dihydroxy-isovalerate <-> NADPH + H+ + 2-Oxo-3-hydroxyisovalerate in the cytosol. (R)-2,3-Dihydroxy-3-methylbutanoate:NADP+ oxidoreductase (EC 1.1.1.86), encoded by btho:Btheta7330_00969.
- H2O + Pyruvate + Acetyl-CoA -> D-Citramalate + CoA + H+ in the cytosol. (R)-citramalate synthase (EC 2.3.1.182), encoded by bxy:BXY_15010.
- D-Citramalate <-> H2O + Citraconate in the cytosol. (R)-2-Methylmalate Hydro-Lyase (EC 4.2.1.35), encoded by bth:BT_1860 or bth:BT_1859.
- Citraconate + H2O <-> D-erythro-3-Methylmalate in the cytosol. 2-methylmaleate hydratase, encoded by bth:BT_1860 or bth:BT_1859.
- NAD + D-erythro-3-Methylmalate -> NADH + CO2 + 2-Oxobutyrate in the cytosol. (2R,3S)-3-methylmalate:NAD+ oxidoreductase (EC 1.1.1.85), encoded by bth:BT_1857.
- Pyruvate + H+ + 2-Oxobutyrate <-> CO2 + 2-Aceto-2-hydroxybutanoate in the cytosol. Acetolactate Synthase (EC 2.2.1.6), encoded by bth:BT_2076 or btho:Btheta7330_00966.
- 2-Aceto-2-hydroxybutanoate <-> (R)-3-Hydroxy-3-methyl-2-oxopentanoate in the cytosol. (S)-2-Aceto-2-hydroxybutanoate:NADP+ oxidoreductase (isomerizing) (EC 1.1.1.86, 5.4.99.3), encoded by btho:Btheta7330_00969.
- NADP + 2,3-Dihydroxy-3-methylvalerate <-> NADPH + H+ + (R)-3-Hydroxy-3-methyl-2-oxopentanoate in the cytosol. (R)-2,3-Dihydroxy-3-methylpentanoate:NADP+ oxidoreductase (EC 1.1.1.86), encoded by btho:Btheta7330_00969.
- 2,3-Dihydroxy-3-methylvalerate -> H2O + 3MOP in the cytosol. Dihydroxy-Acid Dehydratase (EC 4.2.1.9), encoded by bth:BT_2078.
- NAD + 3-Isopropylmalate <-> 2-isopropyl-3-oxosuccinate + NADH + H+ in the cytosol. (2R,3S)-3-isopropylmalate:NAD+ oxidoreductase (EC 1.1.1.85), encoded by bth:BT_1857.

Genes: bth:BT_2076, btho:Btheta7330_00966, bxy:BXY_15010, bth:BT_1861, ere:EUBREC_2332, cbe:Cbei_2175, acel:acsn021_37080, cdy:F3K33_10860, bth:BT_1860, bth:BT_1859, bth:BT_2078, bth:BT_1857, btho:Btheta7330_00969